AGORA2 Escherichia coli EC4402: N-glycan degradation
Organism: Escherichia coli EC4402
8 reactions and 9 genes.

reaction | equation | compartment | EC | gene rule | PMID
ANANBGANANT: CMP-N-acetylneuraminate:alpha-N-acetylneuraminyl-2,3-beta-D-galactoside alpha-2,8-N-acetylneuraminyltransferase | CMP-N-acetyl-beta-neuraminate(2-) + alpha-N-acetylneuraminosyl-(2->3)-beta-D-galactosyl-(1->4)-beta-D-glucosylceramide(1-) ⇌ CMP + GD3 + H+ | cytosol | - | ECEC4402_RS03170 or WP_000347215.1 | -
ANANGAANT: CMP-N-acetylneuraminate:alpha-N-acetylneuraminyl-2,3-beta-D-galactoside alpha-2,8-N-acetylneuraminyltransferase | alpha-N-Acetylneuraminyl-2,3-beta-D-galactosyl-R + CMP-N-acetyl-beta-neuraminate(2-) ⇌ alpha-N-Acetylneuraminyl-2,8-alpha-N-acetylneuraminyl-2,3-beta-D- galactosyl-R + CMP + H+ | cytosol | - | ECEC4402_RS03170 or WP_000347215.1 | -
ANH: Acylneuraminyl hydrolase | N-acetylneuraminate + GT1b ⇌ GQ1 + H2O | cytosol | - | WP_000871478.1 | -
ANMNLH: Acylneuraminyl hydrolase | N-acetylneuraminate + D-galactosyl-N-acylsphingosine + H+ ⇌ N-Acetylneuraminyl-Galactosylceramide + H2O | cytosol | - | WP_000871478.1 | -
BGALPPH: beta-L-galactose-1-phosphate phosphohydrolase | D-galactopyranose 1-phosphate + H2O ⇌ L-Galactose + phosphate | cytosol | - | WP_001302045.1 | -
DCLMPDOH: Dolichyl-beta-D-mannosyl-phosphate dolichylphosphohydrolase | Dolichyl phosphate D-mannose, human liver homolog + 10 H2O ⇌ dolichyl phosphate(2-) + 10 H+ + 10 D-Mannose | cytosol | - | WP_001302384.1 | -
GAGDGGCGH: D-Galactosyl-N-acetyl-D-galactosaminyl-(N-acetylneuraminyl)-D- galactosyl-D-glucosylceramide galactohydrolase | ganglioside GM1 + H2O ⇌ N-Acetyl-D-galactosaminyl-1,4-beta-N-acetylneuraminyl-2,3-alpha-D- galactosyl-1,4-beta-D-glucosylceramide + D-Galactose | cytosol | - | ECEC4402_RS02755 or WP_000177947.1 | -
GALGGT: UDP-alpha-D-galactose:D-galactosyl-(1->4)-beta-D-glucosyl-R 3-beta-galactosyltransferase | D-Galactosyl-1,4-beta-D-glucosyl-R + UDP-D-galactose(2-) ⇌ D-Galactosyl-1,3-beta-D-galactosyl-1,4-beta-D-glucosyl-R + H+ + UDP | cytosol | - | WP_000139661.1 or ECEC4402_RS01550 | -